blankName (saracardoso/Metabolic_Models): Protein degradation
Organism: Homo sapiens
35 reactions and 21 genes.

1. MAR05258
   albumin + 608 ATP + 1216 H2O -> 608 ADP + 63 alanine + 27 arginine + 17 asparagine + 36 aspartate + 35 cysteine + 62 glutamate + 20 glutamine + 13 glycine + 619 H+ + 16 histidine + 9 isoleucine + 64 leucine + 60 lysine + 7 methionine + 35 phenylalanine + 608 Pi + 24 proline + 28 serine + 29 threonine + 2 tryptophan + 19 tyrosine + 43 valine  (cytosol)
   Genes: ALB Closed in the default model.

2. MAR05259
   albumin [lysosome] + 608 ATP [lysosome] + 1216 H2O [lysosome] -> 608 ADP [lysosome] + 63 alanine [lysosome] + 27 arginine [lysosome] + 17 asparagine [lysosome] + 36 aspartate [lysosome] + 35 cysteine [lysosome] + 62 glutamate [lysosome] + 20 glutamine [lysosome] + 13 glycine [lysosome] + 619 H+ [cytosol] + 16 histidine [lysosome] + 9 isoleucine [lysosome] + 64 leucine [lysosome] + 60 lysine [lysosome] + 7 methionine [lysosome] + 35 phenylalanine [lysosome] + 608 Pi [lysosome] + 24 proline [lysosome] + 28 serine [lysosome] + 29 threonine [lysosome] + 2 tryptophan [lysosome] + 19 tyrosine [lysosome] + 43 valine [lysosome]
   Genes: CTSA or CTSG or LGMN or CTSZ or CTSH or CTSC or CTSD or NAPSA or CTSL or CTSV or CTSK or CTSS or CTSB or TPP1 or CTSW or CTSF or CTSE or CTSO Closed in the default model.

3. MAR05260
   antichymotrypsin + 422 ATP + 844 H2O -> 422 ADP + 34 alanine + 16 arginine + 19 asparagine + 25 aspartate + 3 cysteine + 29 glutamate + 17 glutamine + 16 glycine + 434 H+ + 9 histidine + 20 isoleucine + 59 leucine + 26 lysine + 14 methionine + 25 phenylalanine + 422 Pi + 16 proline + 30 serine + 29 threonine + 3 tryptophan + 9 tyrosine + 24 valine  (cytosol) Closed in the default model.

4. MAR05261
   antichymotrypsin + 422 ATP + 844 H2O -> 422 ADP + 34 alanine + 16 arginine + 19 asparagine + 25 aspartate + 3 cysteine + 29 glutamate + 17 glutamine + 16 glycine + 434 H+ + 9 histidine + 20 isoleucine + 59 leucine + 26 lysine + 14 methionine + 25 phenylalanine + 422 Pi + 16 proline + 30 serine + 29 threonine + 3 tryptophan + 9 tyrosine + 24 valine  (lysosome)
   Genes: CTSA or CTSG or LGMN or CTSZ or CTSH or CTSC or CTSD or NAPSA or CTSL or CTSV or CTSK or CTSS or CTSB or TPP1 or CTSW or CTSF or CTSE or CTSO Closed in the default model.

5. MAR05262
   antitrypsin + 417 ATP + 834 H2O -> 417 ADP + 26 alanine + 7 arginine + 19 asparagine + 24 aspartate + 3 cysteine + 32 glutamate + 18 glutamine + 24 glycine + 432 H+ + 13 histidine + 20 isoleucine + 51 leucine + 34 lysine + 10 methionine + 27 phenylalanine + 417 Pi + 19 proline + 25 serine + 30 threonine + 3 tryptophan + 6 tyrosine + 27 valine  (cytosol) Closed in the default model.

6. MAR05263
   antitrypsin + 417 ATP + 834 H2O -> 417 ADP + 26 alanine + 7 arginine + 19 asparagine + 24 aspartate + 3 cysteine + 32 glutamate + 18 glutamine + 24 glycine + 432 H+ + 13 histidine + 20 isoleucine + 51 leucine + 34 lysine + 10 methionine + 27 phenylalanine + 417 Pi + 19 proline + 25 serine + 30 threonine + 3 tryptophan + 6 tyrosine + 27 valine  (lysosome)
   Genes: CTSA or CTSG or LGMN or CTSZ or CTSH or CTSC or CTSD or NAPSA or CTSL or CTSV or CTSK or CTSS or CTSB or TPP1 or CTSW or CTSF or CTSE or CTSO Closed in the default model.

7. MAR05264
   apoB100 + 4560 ATP + 9120 H2O -> 4560 ADP + 275 alanine + 150 arginine + 247 asparagine + 233 aspartate + 25 cysteine + 298 glutamate + 230 glutamine + 207 glycine + 4584 H+ + 115 histidine + 285 isoleucine + 533 leucine + 357 lysine + 79 methionine + 224 phenylalanine + 4560 Pi + 171 proline + 392 serine + 300 threonine + 37 tryptophan + 151 tyrosine + 252 valine  (cytosol) Closed in the default model.

8. MAR05265
   apoB100 + 4560 ATP + 9120 H2O -> 4560 ADP + 275 alanine + 150 arginine + 247 asparagine + 233 aspartate + 25 cysteine + 298 glutamate + 230 glutamine + 207 glycine + 4584 H+ + 115 histidine + 285 isoleucine + 533 leucine + 357 lysine + 79 methionine + 224 phenylalanine + 4560 Pi + 171 proline + 392 serine + 300 threonine + 37 tryptophan + 151 tyrosine + 252 valine  (lysosome)
   Genes: CTSA or CTSG or LGMN or CTSZ or CTSH or CTSC or CTSD or NAPSA or CTSL or CTSV or CTSK or CTSS or CTSB or TPP1 or CTSW or CTSF or CTSE or CTSO

9. MAR05266
   apo-[ACP] + 123 ATP + 246 H2O -> 123 ADP + 11 alanine + 9 arginine + asparagine + 8 aspartate + 2 cysteine + 5 glutamate + 7 glutamine + 6 glycine + 123 H+ + histidine + 4 isoleucine + 20 leucine + 4 lysine + 5 methionine + 3 phenylalanine + 123 Pi + 9 proline + 8 serine + 6 threonine + 4 tyrosine + 11 valine  (cytosol) Closed in the default model.

10. MAR05267
   86 ATP + 172 H2O + mitoApo-[ACP] -> 86 ADP + 3 alanine + arginine + asparagine + 13 aspartate + cysteine + 9 glutamate + 3 glutamine + 3 glycine + 100 H+ + histidine + 8 isoleucine + 10 leucine + 7 lysine + 5 methionine + 3 phenylalanine + 86 Pi + 5 proline + 3 serine + threonine + 4 tyrosine + 6 valine  (mitochondria) Closed in the default model.

11. MAR05268
   apoC1 + 82 ATP + 164 H2O -> 82 ADP + 5 alanine + 4 arginine + asparagine + 4 aspartate + 8 glutamate + 3 glutamine + 3 glycine + 81 H+ + 4 isoleucine + 12 leucine + 9 lysine + 2 methionine + 4 phenylalanine + 82 Pi + 4 proline + 9 serine + 3 threonine + tryptophan + 7 valine  (cytosol) Closed in the default model.

12. MAR05269
   apoC2 + 100 ATP + 200 H2O -> 100 ADP + 7 alanine + 2 arginine + asparagine + 4 aspartate + 8 glutamate + 8 glutamine + 5 glycine + 104 H+ + isoleucine + 15 leucine + 6 lysine + 3 methionine + 4 phenylalanine + 100 Pi + 5 proline + 9 serine + 10 threonine + tryptophan + 5 tyrosine + 7 valine  (cytosol) Closed in the default model.

13. MAR05270
   apoC3 + 98 ATP + 196 H2O -> 98 ADP + 15 alanine + 4 arginine + 7 aspartate + 5 glutamate + 6 glutamine + 3 glycine + 100 H+ + histidine + 11 leucine + 6 lysine + 3 methionine + 4 phenylalanine + 98 Pi + 3 proline + 12 serine + 5 threonine + 3 tryptophan + 2 tyrosine + 9 valine  (cytosol) Closed in the default model.

14. MAR05271
   2673 ATP + fibrinogen + 5346 H2O -> 2673 ADP + 134 alanine + 134 arginine + 138 asparagine + 176 aspartate + 48 cysteine + 186 glutamate + 110 glutamine + 262 glycine + 2747 H+ + 62 histidine + 104 isoleucine + 166 leucine + 154 lysine + 48 methionine + 98 phenylalanine + 2673 Pi + 114 proline + 278 serine + 182 threonine + 60 tryptophan + 98 tyrosine + 122 valine  (cytosol) Closed in the default model.

15. MAR05272
   2673 ATP + fibrinogen + 5346 H2O -> 2673 ADP + 134 alanine + 134 arginine + 138 asparagine + 176 aspartate + 48 cysteine + 186 glutamate + 110 glutamine + 262 glycine + 2747 H+ + 62 histidine + 104 isoleucine + 166 leucine + 154 lysine + 48 methionine + 98 phenylalanine + 2673 Pi + 114 proline + 278 serine + 182 threonine + 60 tryptophan + 98 tyrosine + 122 valine  (lysosome)
   Genes: CTSA or CTSG or LGMN or CTSZ or CTSH or CTSC or CTSD or NAPSA or CTSL or CTSV or CTSK or CTSS or CTSB or TPP1 or CTSW or CTSF or CTSE or CTSO Closed in the default model.

16. MAR05273
   405 ATP + 810 H2O + haptoglobin -> 405 ADP + 30 alanine + 9 arginine + 21 asparagine + 25 aspartate + 12 cysteine + 25 glutamate + 17 glutamine + 31 glycine + 411 H+ + 13 histidine + 18 isoleucine + 31 leucine + 35 lysine + 5 methionine + 8 phenylalanine + 405 Pi + 21 proline + 18 serine + 22 threonine + 8 tryptophan + 21 tyrosine + 36 valine  (cytosol) Closed in the default model.

17. MAR05274
   405 ATP + 810 H2O + haptoglobin -> 405 ADP + 30 alanine + 9 arginine + 21 asparagine + 25 aspartate + 12 cysteine + 25 glutamate + 17 glutamine + 31 glycine + 411 H+ + 13 histidine + 18 isoleucine + 31 leucine + 35 lysine + 5 methionine + 8 phenylalanine + 405 Pi + 21 proline + 18 serine + 22 threonine + 8 tryptophan + 21 tyrosine + 36 valine  (lysosome)
   Genes: CTSA or CTSG or LGMN or CTSZ or CTSH or CTSC or CTSD or NAPSA or CTSL or CTSV or CTSK or CTSS or CTSB or TPP1 or CTSW or CTSF or CTSE or CTSO Closed in the default model.

18. MAR05275
   809 ATP + 1618 H2O + plasminogen -> 809 ADP + 37 alanine + 42 arginine + 40 asparagine + 36 aspartate + 48 cysteine + 56 glutamate + 31 glutamine + 62 glycine + 810 H+ + 24 histidine + 22 isoleucine + 48 leucine + 49 lysine + 11 methionine + 21 phenylalanine + 809 Pi + 69 proline + 56 serine + 61 threonine + 19 tryptophan + 30 tyrosine + 48 valine  (cytosol) Closed in the default model.

19. MAR05276
   809 ATP + 1618 H2O + plasminogen -> 809 ADP + 37 alanine + 42 arginine + 40 asparagine + 36 aspartate + 48 cysteine + 56 glutamate + 31 glutamine + 62 glycine + 810 H+ + 24 histidine + 22 isoleucine + 48 leucine + 49 lysine + 11 methionine + 21 phenylalanine + 809 Pi + 69 proline + 56 serine + 61 threonine + 19 tryptophan + 30 tyrosine + 48 valine  (lysosome)
   Genes: CTSA or CTSG or LGMN or CTSZ or CTSH or CTSC or CTSD or NAPSA or CTSL or CTSV or CTSK or CTSS or CTSB or TPP1 or CTSW or CTSF or CTSE or CTSO Closed in the default model.

20. MAR05277
   621 ATP + 1242 H2O + prothrombin -> 621 ADP + 42 alanine + 44 arginine + 25 asparagine + 35 aspartate + 26 cysteine + 51 glutamate + 26 glutamine + 49 glycine + 634 H+ + 13 histidine + 22 isoleucine + 51 leucine + 29 lysine + 9 methionine + 21 phenylalanine + 621 Pi + 33 proline + 38 serine + 36 threonine + 14 tryptophan + 21 tyrosine + 37 valine  (cytosol) Closed in the default model.

21. MAR05278
   621 ATP + 1242 H2O + prothrombin -> 621 ADP + 42 alanine + 44 arginine + 25 asparagine + 35 aspartate + 26 cysteine + 51 glutamate + 26 glutamine + 49 glycine + 634 H+ + 13 histidine + 22 isoleucine + 51 leucine + 29 lysine + 9 methionine + 21 phenylalanine + 621 Pi + 33 proline + 38 serine + 36 threonine + 14 tryptophan + 21 tyrosine + 37 valine  (lysosome)
   Genes: CTSA or CTSG or LGMN or CTSZ or CTSH or CTSC or CTSD or NAPSA or CTSL or CTSV or CTSK or CTSS or CTSB or TPP1 or CTSW or CTSF or CTSE or CTSO Closed in the default model.

22. MAR05279
   MAM00186c + 697 ATP + 1394 H2O -> 697 ADP + 61 alanine + 27 arginine + 34 asparagine + 45 aspartate + 40 cysteine + 42 glutamate + 17 glutamine + 52 glycine + 699 H+ + 19 histidine + 15 isoleucine + 65 leucine + 58 lysine + 10 methionine + 28 phenylalanine + 697 Pi + 32 proline + 41 serine + 30 threonine + 8 tryptophan + 26 tyrosine + 48 valine  (cytosol) Closed in the default model.

23. MAR05280
   MAM00186l + 697 ATP + 1394 H2O -> 697 ADP + 61 alanine + 27 arginine + 34 asparagine + 45 aspartate + 40 cysteine + 42 glutamate + 17 glutamine + 52 glycine + 699 H+ + 19 histidine + 15 isoleucine + 65 leucine + 58 lysine + 10 methionine + 28 phenylalanine + 697 Pi + 32 proline + 41 serine + 30 threonine + 8 tryptophan + 26 tyrosine + 48 valine  (lysosome)
   Genes: CTSA or CTSG or LGMN or CTSZ or CTSH or CTSC or CTSD or NAPSA or CTSL or CTSV or CTSK or CTSS or CTSB or TPP1 or CTSW or CTSF or CTSE or CTSO Closed in the default model.

24. MAR05281
   apoE + 316 ATP + 632 H2O -> 316 ADP + 39 alanine + 34 arginine + asparagine + 11 aspartate + 2 cysteine + 40 glutamate + 32 glutamine + 18 glycine + 320 H+ + 2 histidine + 2 isoleucine + 41 leucine + 13 lysine + 8 methionine + 4 phenylalanine + 316 Pi + 8 proline + 14 serine + 12 threonine + 8 tryptophan + 4 tyrosine + 24 valine  (cytosol) Closed in the default model.

25. MAR05282
   apoE + 316 ATP + 632 H2O -> 316 ADP + 39 alanine + 34 arginine + asparagine + 11 aspartate + 2 cysteine + 40 glutamate + 32 glutamine + 18 glycine + 320 H+ + 2 histidine + 2 isoleucine + 41 leucine + 13 lysine + 8 methionine + 4 phenylalanine + 316 Pi + 8 proline + 14 serine + 12 threonine + 8 tryptophan + 4 tyrosine + 24 valine  (lysosome)
   Genes: CTSA or CTSG or LGMN or CTSZ or CTSH or CTSC or CTSD or NAPSA or CTSL or CTSV or CTSK or CTSS or CTSB or TPP1 or CTSW or CTSF or CTSE or CTSO

26. MAR05283
   apoA1 + 266 ATP + 532 H2O -> 266 ADP + 23 alanine + 17 arginine + 5 asparagine + 16 aspartate + 30 glutamate + 19 glutamine + 11 glycine + 273 H+ + 6 histidine + 41 leucine + 22 lysine + 4 methionine + 8 phenylalanine + 266 Pi + 10 proline + 16 serine + 12 threonine + 5 tryptophan + 7 tyrosine + 15 valine  (cytosol) Closed in the default model.

27. MAR05284
   apoA1 + 266 ATP + 532 H2O -> 266 ADP + 23 alanine + 17 arginine + 5 asparagine + 16 aspartate + 30 glutamate + 19 glutamine + 11 glycine + 273 H+ + 6 histidine + 41 leucine + 22 lysine + 4 methionine + 8 phenylalanine + 266 Pi + 10 proline + 16 serine + 12 threonine + 5 tryptophan + 7 tyrosine + 15 valine  (lysosome)
   Genes: CTSA or CTSG or LGMN or CTSZ or CTSH or CTSC or CTSD or NAPSA or CTSL or CTSV or CTSK or CTSS or CTSB or TPP1 or CTSW or CTSF or CTSE or CTSO Closed in the default model.

28. MAR05285
   284 ATP + 568 H2O + STAR -> 284 ADP + 21 alanine + 20 arginine + 11 asparagine + 10 aspartate + 5 cysteine + 22 glutamate + 17 glutamine + 21 glycine + 277 H+ + 6 histidine + 10 isoleucine + 31 leucine + 19 lysine + 12 methionine + 6 phenylalanine + 284 Pi + 12 proline + 20 serine + 12 threonine + 5 tryptophan + 4 tyrosine + 21 valine  (lysosome)
   Genes: CTSA or CTSG or LGMN or CTSZ or CTSH or CTSC or CTSD or NAPSA or CTSL or CTSV or CTSK or CTSS or CTSB or TPP1 or CTSW or CTSF or CTSE or CTSO Closed in the default model.

29. MAR05286
   192 ATP + GM2A + 384 H2O -> 192 ADP + 10 alanine + 4 arginine + 3 asparagine + 9 aspartate + 8 cysteine + 11 glutamate + 4 glutamine + 13 glycine + 197 H+ + 3 histidine + 12 isoleucine + 28 leucine + 11 lysine + 4 methionine + 5 phenylalanine + 192 Pi + 19 proline + 20 serine + 10 threonine + 3 tryptophan + 4 tyrosine + 12 valine  (lysosome)
   Genes: CTSA or CTSG or LGMN or CTSZ or CTSH or CTSC or CTSD or NAPSA or CTSL or CTSV or CTSK or CTSS or CTSB or TPP1 or CTSW or CTSF or CTSE or CTSO Closed in the default model.

30. MAR05287
   apocytochrome-C + 324 ATP + 648 H2O -> 324 ADP + 38 alanine + 23 arginine + 5 asparagine + 14 aspartate + 6 cysteine + 15 glutamate + 7 glutamine + 28 glycine + 316 H+ + 10 histidine + 6 isoleucine + 37 leucine + 14 lysine + 14 methionine + 10 phenylalanine + 324 Pi + 26 proline + 25 serine + 10 threonine + 3 tryptophan + 14 tyrosine + 20 valine  (lysosome)
   Genes: CTSA or CTSG or LGMN or CTSZ or CTSH or CTSC or CTSD or NAPSA or CTSL or CTSV or CTSK or CTSS or CTSB or TPP1 or CTSW or CTSF or CTSE or CTSO Closed in the default model.

31. MAR05288, EC 4.2.1.134
   349 ATP + glycogenin + 698 H2O -> 349 ADP + 22 alanine + 12 arginine + 12 asparagine + 26 aspartate + 6 cysteine + 15 glutamate + 14 glutamine + 18 glycine + 360 H+ + 9 histidine + 12 isoleucine + 39 leucine + 18 lysine + 8 methionine + 20 phenylalanine + 349 Pi + 15 proline + 31 serine + 25 threonine + 7 tryptophan + 13 tyrosine + 28 valine  (cytosol)
   Genes: HACD1 or HACD2
   Evidence: PMID 10395894, 10721716, 15489334, 8602861, 8661012 Closed in the default model.

32. MAR05290
   apoB48 + 4562 ATP + 9124 H2O -> 4562 ADP + 276 alanine + 150 arginine + 245 asparagine + 234 aspartate + 24 cysteine + 297 glutamate + 231 glutamine + 207 glycine + 4587 H+ + 114 histidine + 287 isoleucine + 536 leucine + 356 lysine + 79 methionine + 224 phenylalanine + 4562 Pi + 171 proline + 393 serine + 299 threonine + 37 tryptophan + 153 tyrosine + 250 valine  (lysosome)
   Genes: CTSA or CTSG or LGMN or CTSZ or CTSH or CTSC or CTSD or NAPSA or CTSL or CTSV or CTSK or CTSS or CTSB or TPP1 or CTSW or CTSF or CTSE or CTSO

33. MAR05291
   474 ATP + 948 H2O + LPL -> 474 ADP + 34 alanine + 22 arginine + 20 asparagine + 22 aspartate + 10 cysteine + 31 glutamate + 13 glutamine + 32 glycine + 470 H+ + 16 histidine + 25 isoleucine + 38 leucine + 35 lysine + 7 methionine + 21 phenylalanine + 474 Pi + 20 proline + 43 serine + 25 threonine + 9 tryptophan + 17 tyrosine + 35 valine  (lysosome) Closed in the default model.

34. MAR09817
   104 ATP + 208 H2O + thioredoxin -> 104 ADP + 8 alanine + 3 asparagine + 7 aspartate + 5 cysteine + 10 glutamate + 5 glutamine + 5 glycine + 109 H+ + histidine + 4 isoleucine + 6 leucine + 12 lysine + 3 methionine + 9 phenylalanine + 104 Pi + 3 proline + 7 serine + 4 threonine + tryptophan + tyrosine + 11 valine  (cytosol) Closed in the default model.

35. MAR09818
   165 ATP + 330 H2O + mitothioredoxin -> 165 ADP + 11 alanine + 9 arginine + 4 asparagine + 12 aspartate + 3 cysteine + 6 glutamate + 10 glutamine + 10 glycine + 163 H+ + 3 histidine + 9 isoleucine + 15 leucine + 11 lysine + 4 methionine + 6 phenylalanine + 165 Pi + 12 proline + 8 serine + 12 threonine + 2 tryptophan + 2 tyrosine + 17 valine  (cytosol) Closed in the default model.

Genes: ALB, CTSA, CTSG, LGMN, CTSZ, CTSH, CTSC, CTSD, NAPSA, CTSL, CTSV, CTSK, CTSS, CTSB, TPP1, CTSW, CTSF, CTSE, CTSO, HACD1, HACD2